One subsystem of LPlantarum (Anna-cell/mimeco), a genome-scale metabolic model of an organism or community that the file does not name: 7 reactions and 3 genes.

1. D-glucose-6-phosphate aldose-ketose-isomerase, EC 5.3.1.9
   D-glucose-6-phosphate ⇌ D-fructose-6-phosphate  (cytosol)
   Genes: WP_068874296.1

2. D-mannose-6-phosphate aldose-ketose-isomerase, EC 5.3.1.8
   D-mannose-6-phosphate ⇌ D-fructose-6-phosphate  (cytosol)
   Genes: WP_003641428.1

3. beta-D-Glucose 6-phosphate ketol-isomerase, EC 5.3.1.9
   beta-D-Glucose 6-phosphate ⇌ D-fructose-6-phosphate  (cytosol)
   Genes: WP_068874296.1

4. D-Mannose 6-phosphate 1,6-phosphomutase, EC 5.4.2.8, 2.7.5.7
   D-mannose-6-phosphate ⇌ D-Mannose1-phosphate  (cytosol)
   Genes: WP_003646085.1

5. alpha-D-Glucose 6-phosphate ketol-isomerase, EC 5.3.1.9
   D-glucose-6-phosphate ⇌ beta-D-Glucose 6-phosphate  (cytosol)
   Genes: WP_068874296.1

6. D-mannose-6-phosphate aldose-ketose-isomerase, EC 5.3.1.8
   D-mannose-6-phosphate ⇌ 6-O-phosphonato-beta-D-fructofuranose  (cytosol)
   Genes: WP_003641428.1

7. alpha-D-Glucose 6-phosphate ketol-isomerase, EC 5.3.1.9
   6-O-phosphonato-alpha-D-glucopyranose ⇌ 6-O-phosphonato-beta-D-fructofuranose  (cytosol)
   Genes: WP_068874296.1

Subsystem: GDP-mannose biosynthesis